Alginate biosynthesis in an organism or community that the file does not name
Subsystem of SRR9205655.asm1 (Gibbons-Lab/2021_microbiome_course_data), a genome-scale metabolic model of an organism or community that the file does not name. It holds 4 reactions and 2 genes.
The model file names no subsystems; reactions are grouped by the subsystem or pathway that their identifiers have in BiGG, VMH, KEGG or MetaCyc, so a group may be only a fragment of its pathway.

1. GDP mannose 6 dehydrogenase (GDPMANNDH)
   GDP-D-mannose + H2O + 2 Nicotinamide adenine dinucleotide → GDP D mannuronate + 3 H+ + 2 Nicotinamide adenine dinucleotide - reduced  (cytosol)
   Genes: k141_42_249

2. Prealginate biosynthesis from KT2440 (PALGSKT)
   5 GDP D mannuronate [cytosol] + H2O [cytosol] → 5 GDP [cytosol] + 5 H+ [periplasm] + Prealginate KT2440 beta 1 4 linked copolymers of beta D mannuronic acid 5 units [periplasm]

3. O Acetylation of Alginate  5 units   acetyl coa dependent (ALGAC5)
   5 Acetyl-CoA [cytosol] + Prealginate KT2440 beta 1 4 linked copolymers of beta D mannuronic acid 5 units [periplasm] → Alginate 5 units of D mannuronate completelly acetylated [periplasm] + 5 Coenzyme A [cytosol]
   Genes: k141_104_7

4. Alginate secretion  AlgE dependent (ALGSex6)
   Alginate 5 units of D mannuronate completelly acetylated [periplasm] → Alginate 5 units of D mannuronate completelly acetylated [extracellular space]

Genes: k141_104_7, k141_42_249